ROS detoxification in Mycobacterium abscessus 4S 0116 S
Subsystem of AGORA2 Mycobacterium abscessus 4S 0116 S, a genome-scale metabolic model of Mycobacterium abscessus 4S 0116 S, version 2.01. It holds 3 reactions and 10 genes.
Reactions are grouped by the subsystem they have in other AGORA2 strains.

1. Superoxide Dismutase, EC 1.15.1.1
   2 proton + 2 superoxide -> Hydrogen peroxide + O2  (cytoplasm)
   Genes: HJ99_RS09305 or HJ99_RS08200

2. hydrogen peroxide reductase (thioredoxin), EC 1.11.1.7
   Hydrogen peroxide + Reduced thioredoxin -> 2 Water + Oxidized thioredoxin  (cytoplasm)
   Genes: HJ99_RS01205 or HJ99_RS15545

3. Hydrogen-Peroxide:Hydrogen-Peroxide Oxidoreductase Ec:1.11.1.6
   2 Hydrogen peroxide -> 2 Water + O2  (cytoplasm)
   Genes: HJ99_RS19595 or HJ99_RS09550 or HJ99_RS16540 or HJ99_RS02970 or HJ99_RS16820 or HJ99_RS09555